# Folate transport and metabolism - Bartonella sp. JB63
KEGG pathway barj04981
Organism: Bartonella sp. JB63 (Prokaryotes > Bacteria > Alphaproteobacteria > Bartonella)
Genes are placed on KEGG's reference pathway by orthology. The organism may not use every step.
Class: Organismal Systems > Digestive system

Genes
BJB63x_010350: 5-formyltetrahydrofolate cyclo-ligase [K01934; EC 6.3.3.2]
BJB63x_008250: dihydrofolate reductase [K00287; EC 1.5.1.3]
BJB63x_006720: serine hydroxymethyltransferase [K00600; EC 2.1.2.1]
BJB63x_008260: thymidylate synthase [K00560; EC 2.1.1.45]
